Cardiolipin Biosynthesis CL(14:0/15:1(11Z)/16:1(9Z)/23:1(11Z)) (SMP0007981, PW008839)

Organism: Saccharomyces cerevisiae
Category: Metabolite Pathway / Metabolic

Summary:
The biosynthesis of cardiolipin (CL) begins in the endoplasmic reticulum. Glycerone phosphate interacts with an NADPH resulting in the release of NADP and glycerol 3-phosphate. Glycerol 3-phosphate reacts with glycerol-3-phosphate O-acyltransferase resulting in the release of 1-acyl-sn-glycerol 3-phosphate (lysophosphatidic acid or LysoPA). The resulting compound reacts with an acyl-CoA via lysophosphatidate acyltransferase, resulting in the release of a phosphatidic acid (PA or 1,2-diacyl-sn-glycerol 3-phosphate). Phosphatidic acid is transported to the mitochondrial outer membrane. Once in, it gets transported into the mitochondrial inner membrane. The phosphatidic acid reacts with cytidine triphosphate through a phosphatidate cytidyltransferase resulting in the release of a CDP-diacylglycerol (CDP-DG). The resulting compound reacts with a glycerol 3-phosphate through a CDP-diacylglycerol-glycerol-3-phosphate 3-phosphatidyltransferase resulting in the release of cytidine monophosphate and phosphatidylglycerophosphate (PGP). PGP reacts with phosphatidylglycerophosphatase GEP4 resulting in the release of phosphatidylglycerol (PG). PG reacts with a CDP-DG through a cardiolipin synthase resulting in the release of CL and cytidine monophosphate. Cardiolipin remodelling begins with the removal of an acyl chain to form 1-monolysocardiolipin (1-MLCL) via the lipase Cld1p. This is followed by the enzyme Taz1p transferring an acyl chain from a phospholipid (e.g. phosphatidylcholine) to reform cardiolipin.

Reactions:
1. Hydrogen Ion + Glycerone phosphate + NADPH => NADP + Glycerol 3-phosphate
2. (2E)-Hexadecenoyl-CoA + Glycerol 3-phosphate => Coenzyme A + 1-palmitoylglycerol 3-phosphate; enzyme: Glycerol-3-phosphate O-acyltransferase (GPT2, SCT1)
3. Palmityl-CoA + 1-palmitoylglycerol 3-phosphate => Coenzyme A + PA(14:0/15:1(11Z)); enzyme: oleoyl-CoA: lysophosphatidate acyltransferase (LOA1, ALE1, TGL4, SLC1, TGL5)
4. Transport: PA(14:0/15:1(11Z)) [Mitochondrial Outer Membrane] => PA(14:0/15:1(11Z)) [Inner Membrane]; transporter: Ups1/Mdm35p heterodimer (UPS1, MDM35)
5. Transport: PA(14:0/15:1(11Z)) [Endoplasmic Reticulum] => PA(14:0/15:1(11Z)) [Mitochondrial Outer Membrane]; transporter: ERMES COMPLEX (MMM1, MDM12, MDM10, MDM34)
6. Cytidine triphosphate + PA(14:0/15:1(11Z)) + Hydrogen Ion => CDP-DG(14:0/15:1(11Z)) + Pyrophosphate; enzyme: Phosphatidate cytidylyltransferase (CDS1, TAM41); EC 2.7.7.41
7. CDP-DG(14:0/15:1(11Z)) + Glycerol 3-phosphate => Cytidine monophosphate + PGP(16:0/16:0) + Hydrogen Ion; enzyme: CDP-diacylglycerol--glycerol-3-phosphate 3-phosphatidyltransferase (PGS1); EC 2.7.8.5
8. Water + PGP(16:0/16:0) => PG(16:0/16:0) + Phosphate; enzyme: Phosphatidylglycerophosphatase GEP4, mitochondrial (GEP4); EC 3.1.3.27
9. PG(16:0/16:0) + CDP-DG(16:1(9Z)/23:1(11Z)) => Cytidine monophosphate + Hydrogen Ion + CL(14:0/15:1(11Z)/16:1(9Z)/23:1(11Z)); enzyme: Cardiolipin synthase (CMP-forming) (CRD1); EC 2.7.8.41
10. CL(14:0/15:1(11Z)/16:1(9Z)/23:1(11Z)) => CL(14:0/15:1(11Z)/16:1(9Z)/23:1(11Z)) (the change is not specified)
11. CL(14:0/15:1(11Z)/16:1(9Z)/23:1(11Z)) => 1-MLCL(0:0/16:0/16:0/16:0); enzyme: lipase Cldp1 (CENPK1137D_3078)
12. 1-MLCL(0:0/16:0/16:0/16:0) => 2-MLCL(16:0/16:0/16:0/0:0)
13. 2-MLCL(16:0/16:0/16:0/0:0) => 2-MLCL(16:0/16:0/16:0/0:0) (the change is not specified)
14. 2-MLCL(16:0/16:0/16:0/0:0) => CL(14:0/15:1(11Z)/16:1(9Z)/23:1(11Z)); enzyme: transacylase Taz1p (CENPK1137D_1833)

Proteins:
Glycerol-3-phosphate O-acyltransferase 2 (GPT2, P36148); Glycerol-3-phosphate O-acyltransferase 1 (SCT1, P32784); acyl-CoA:lyso-phospholipid acyltransferase (ALE1, Q08548); Probable 1-acyl-sn-glycerol-3-phosphate acyltransferase (SLC1, P33333); Lipase 4 (TGL4, P36165); Lysophosphatidic acid:oleoyl-CoA acyltransferase 1 (LOA1, Q06508); Lipase 5 (TGL5, Q12043); CDP-diacylglycerol--glycerol-3-phosphate 3-phosphatidyltransferase (PGS1, P25578); Phosphatidate cytidylyltransferase, mitochondrial (TAM41, P53230); Phosphatidylglycerophosphatase GEP4, mitochondrial (GEP4, P38812); Protein UPS1, mitochondrial (UPS1, Q05776); Mitochondrial distribution and morphology protein 34 (MDM34, P53083); Phosphatidate cytidylyltransferase (CDS1, P38221); Mitochondrial distribution and morphology protein 35 (MDM35, O60200); Maintenance of mitochondrial morphology protein 1 (MMM1, P41800); Mitochondrial distribution and morphology protein 10 (MDM10, P18409); Mitochondrial distribution and morphology protein 12 (MDM12, Q92328); Cardiolipin synthase (CMP-forming) (CRD1, Q07560); lipase Cldp1 (CENPK1137D_3078, N1P9W4); transacylase Taz1p (CENPK1137D_1833, N1NWI7)

Metabolites:
(2E)-Hexadecenoyl-CoA; 1-MLCL(0:0/16:0/16:0/16:0); 1-palmitoylglycerol 3-phosphate; 2-MLCL(16:0/16:0/16:0/0:0); CDP-DG(14:0/15:1(11Z)); CDP-DG(16:1(9Z)/23:1(11Z)); CL(14:0/15:1(11Z)/16:1(9Z)/23:1(11Z)); Coenzyme A; Cytidine monophosphate; Cytidine triphosphate; Glycerol 3-phosphate; Glycerone phosphate; Hydrogen Ion; NADP; NADPH; PA(14:0/15:1(11Z)); PG(16:0/16:0); PGP(16:0/16:0); Palmityl-CoA; Phosphate; Pyrophosphate; Water

References:
PMID 8196651, PMID 7961476, PMID 15210723, PMID 7476212, PMID 8789261, PMID 9169874, PMID 11544256, PMID 8196765, PMID 24374639, PMID 7608137, PMID 1332308, PMID 8972579, PMID 8203164